# Cardiolipin Biosynthesis CL(i-13:0/15:0/a-15:0/a-21:0) (SMP0311923)

Organism: Mus musculus
Category: Metabolite Pathway / Metabolic

## Summary
Cardiolipin (CL) is an important component of the inner mitochondrial membrane where it constitutes about 20% of the total lipid composition. It is essential for the optimal function of numerous enzymes that are involved in mitochondrial energy metabolism (Wikipedia). Cardiolipin biosynthesis occurs mainly in the mitochondria, but there also exists an alternative synthesis route for CDP-diacylglycerol that takes place in the endoplasmic reticulum. This second route may supplement this pathway. All membrane-localized enzymes are coloured dark green in the image. First, dihydroxyacetone phosphate (or glycerone phosphate) from glycolysis is used by the cytosolic enzyme glycerol-3-phosphate dehydrogenase [NAD(+)] to synthesize sn-glycerol 3-phosphate. Second, the mitochondrial outer membrane enzyme glycerol-3-phosphate acyltransferase esterifies an acyl-group to the sn-1 position of sn-glycerol 3-phosphate to form 1-acyl-sn-glycerol 3-phosphate (lysophosphatidic acid or LPA). Third, the enzyme 1-acyl-sn-glycerol-3-phosphate acyltransferase converts LPA into phosphatidic acid (PA or 1,2-diacyl-sn-glycerol 3-phosphate) by esterifying an acyl-group to the sn-2 position of the glycerol backbone. PA is then transferred to the inner mitochondrial membrane to continue cardiolipin synthesis. Fourth, magnesium-dependent phosphatidate cytidylyltransferase catalyzes the conversion of PA into CDP-diacylglycerol. Fifth, CDP-diacylglycerol--glycerol-3-phosphate 3-phosphatidyltransferase synthesizes phosphatidylglycerophosphate (PGP). Sixth, phosphatidylglycerophosphatase and protein-tyrosine phosphatase dephosphorylates PGP to form phosphatidylglycerol (PG). Last, cardiolipin synthase catalyzes the synthesis of cardiolipin by transferring a phosphatidyl group from a second CDP-diacylglycerol to PG. It requires a divalent metal cation cofactor.

## Reactions among these elements
1. Dihydroxyacetone phosphate + NADH => Glycerol 3-phosphate + NAD; enzyme: Glycerol-3-phosphate dehydrogenase [NAD(+)], cytoplasmic (Gpd1)
2. Isotridecanoyl-CoA + Glycerol 3-phosphate => Coenzyme A + LysoPA(i-13:0/0:0); enzyme: Glycerol-3-phosphate acyltransferase

## Proteins
Glycerol-3-phosphate dehydrogenase [NAD(+)], cytoplasmic (Gpd1, P13707); Glycerol-3-phosphate dehydrogenase [NAD(+)], cytoplasmic (Gpd1, Q5DTS5); 1-Acyl-sn-glycerol-3-phosphate acyltransferase epsilon (Agpat5, Q9D1E8); 1-acyl-sn-glycerol-3-phosphate acyltransferase epsilon (Agpat5, Q8CGN6); Phosphatidate cytidylyltransferase 2 (Cds2, Q99L43); Phosphatidate cytidylyltransferase 2 (Cds2, Q6NSU1); CDP-diacylglycerol--glycerol-3-phosphate 3-phosphatidyltransferase, mitochondrial (Pgs1, Q8BHF7); CDP-diacylglycerol--glycerol-3-phosphate 3-phosphatidyltransferase, mitochondrial (Pgs1, Q8R4R7); Phosphatidylglycerophosphatase and protein-tyrosine phosphatase 1 (Ptpmt1, Q66GT5); Phosphatidylglycerophosphatase and protein-tyrosine phosphatase 1 (Ptpmt1, Q9D622); Glycerol-3-phosphate acyltransferase; Cardiolipin synthase

## Genes in the diagram
Gpam, Crls1

## Metabolites
CDP-DG(a-15:0/a-21:0); Coenzyme A; Cytidine monophosphate; Cytidine triphosphate; Dihydroxyacetone phosphate; Glycerol 3-phosphate; Hydrogen Ion; Isotridecanoyl-CoA; LysoPA(i-13:0/0:0); NAD; NADH; Pentadecanoyl-CoA; PG(16:0/16:0); Phosphate; Pyrophosphate; Water

## References
PMID 3027100, PMID 3755721, PMID 3015943, PMID 1721057, PMID 16682971, PMID 16141072